Ubiquinone synthesis in Homo sapiens
Subsystem of Th17_SpecificModel_matlab (HelikarLab/COMO), a genome-scale metabolic model of Homo sapiens. It holds 17 reactions and 4 genes.

- 3-(4-Hydroxyphenyl)Pyruvate + H+ + NADH => 3-(4-Hydroxyphenyl)Lactate + NAD+ in the mitochondrion. 3  4 hydroxyphenyl  lactate formation (EC 1.1.1.222, 1.1.1.237), no gene assigned. IT reaction involved in formation of 4-hydroxybenzoate from tyrosine.
- 3-(4-Hydroxyphenyl)Lactate => Trans-4-Coumarate + H2O in the mitochondrion. 4 hydroxycinnamate formation (EC 4.2.1.-), no gene assigned. IT reaction involved in formation of 4-hydroxybenzoate from tyrosine.
- Trans-4-Coumarate + ATP + CoA => AMP + P-Coumaroyl Coenzyme A + Diphosphate in the mitochondrion. P coumaroyl CoA formation (EC 6.2.1.12), no gene assigned. IT reaction involved in formation of 4-hydroxybenzoate from tyrosine. (EC 6.2.1.12) .
- CoA + P-Coumaroyl Coenzyme A + H2O + NAD+ => 4-Hydroxybenzoyl Coenzyme A + Acetyl Coenzyme A + H+ + NADH in the mitochondrion. 4 hydroxybenzoyl CoA formation, no gene assigned. IT reaction involved in formation of 4-hydroxybenzoate from tyrosine.
- 4-Hydroxybenzoyl Coenzyme A + H2O => 4-Hydroxybenzoate + CoA + H+ in the mitochondrion. 4 hydroxybenzoate formation (EC 3.1.2.23), no gene assigned. IT reaction involved in formation of 4-hydroxybenzoate from tyrosine.
- 3-Decaprenyl-4-Hydroxybenzoate + H+ + NADH + Oxygen => 3-Decaprenyl-4,5-Dihdydroxybenzoate + H2O + NAD+ in the mitochondrion. Hydroxylation of 3-Decaprenyl-4-hydroxybenzoate (NADH), no gene assigned. Used to make Ubiquinone-10 enzyme has not been identified yet. IT
- 3-Decaprenyl-4,5-Dihdydroxybenzoate + S-Adenosyl-L-Methionine => 3-Decaprenyl-4-Hydroxy-5-Methoxybenzoate + S-Adenosyl-L-Homocysteine + H+ in the mitochondrion. Dihydroxydecaprenylbenzoate methyltransferase (EC 2.1.1.114), encoded by COQ3. Used to make Ubiquinone-10 EC  2.1.1.114 IT
- 3-Decaprenyl-4-Hydroxy-5-Methoxybenzoate + H+ => 2-Decaprenyl-6-Methoxyphenol + CO2 in the mitochondrion. 3-Decaprenyl-4-hydroxy-5-methoxybenzoate  decarboxylation (EC 4.1.1), no gene assigned. enzyme has not been identified yet IT
- 2-Decaprenyl-6-Methoxyphenol + Oxygen => 2-Decaprenyl-6-Methoxy-1,4-Benzoquinone + H2O in the mitochondrion. Ubiquinone biosynthesis monooxgenase COQ6, encoded by COQ6. _1.13.12.- IT
- 2-Decaprenyl-6-Methoxy-1,4-Benzoquinone + S-Adenosyl-L-Methionine => 2-Decaprenyl-6-Methoxy-3-Methyl-1,4-Benzoquinone + S-Adenosyl-L-Homocysteine + H+ in the mitochondrion. Ubiquinone biosynthesis methyltransferase COQ5, no gene assigned.
- 2-Decaprenyl-6-Methoxy-3-Methyl-1,4-Benzoquinone + H+ + NADPH + Oxygen => 2-Decaprenyl-5-Hydroxy-6-Methoxy-3-Methyl-1,4-Benzoquinone + H2O + NADP+ in the mitochondrion. Ubiquinone biosynthesis COQ7 (EC 3.1.1.1), encoded by COQ7. _1.14.13.- IT
- 2-Decaprenyl-5-Hydroxy-6-Methoxy-3-Methyl-1,4-Benzoquinone + S-Adenosyl-L-Methionine => S-Adenosyl-L-Homocysteine + H+ + Ubiquinone-10 in the mitochondrion. Methyltransferase COQ3, encoded by COQ3. _2.1.1.114 IT
- 2-Decaprenyl-6-Methoxyphenol + 3 H+ + NADPH + Oxygen => 2-Methoxy-6-All Trans-Decaprenyl-2-Methoxy-1,4-Benzoquinol + H2O + NADP+ in the mitochondrion. HMR 6907 (EC 1.14.13.-), encoded by COQ6.
- 2-Methoxy-6-All Trans-Decaprenyl-2-Methoxy-1,4-Benzoquinol + S-Adenosyl-L-Methionine => 6-Methoxy-3-Methyl-2-All-Trans-Decaprenyl-1,4-Benzoquinol + S-Adenosyl-L-Homocysteine + H+ in the mitochondrion. 2-Methoxy-6-Polyprenyl-1, 4-Benzoquinol Methylase (EC 2.1.1.201), encoded by COQ5.
- 6-Methoxy-3-Methyl-2-All-Trans-Decaprenyl-1,4-Benzoquinol + H+ + NADPH + Oxygen => 3-Demethylubiquinol-10 + H2O + NADP+ in the mitochondrion. HMR 6909 (EC 1.14.-.-), encoded by COQ7.
- 3-Demethylubiquinol-10 + S-Adenosyl-L-Methionine => S-Adenosyl-L-Homocysteine + 3 H+ + Ubiquinol-10 in the mitochondrion. 3-Demethylubiquinol 3-O-Methyltransferase (EC 2.1.1.64), encoded by COQ3.
- 3-Decaprenyl-4-Hydroxybenzoate + H+ + NADPH + Oxygen => 3-Decaprenyl-4,5-Dihdydroxybenzoate + H2O + NADP+ in the mitochondrion. Hydroxylation of 3-Decaprenyl-4-hydroxybenzoate (NADPH), no gene assigned. Used to make Ubiquinone-10 enzyme has not been identified yet. IT

Genes: COQ3, COQ6, COQ7, COQ5